Fatty acid oxidation in Ruminococcus nov ERR2230055
Subsystem of AGORA2 Ruminococcus nov ERR2230055, a genome-scale metabolic model of Ruminococcus nov ERR2230055, version 2.01. It holds 3 reactions and 3 genes.

- Acetyl-CoA + ATP + Carbon dioxide + Water -> ADP + 2 proton + Malonyl-CoA + hydrogenphosphate in the cytosol. Acetyl-CoA carbolylase, no gene assigned.
- acyl carrier protein + Malonyl-CoA <-> Coenzyme A + Malonyl-[acyl-carrier protein] in the cytosol. Malonyl Coenzyme A-Acp Transacylase (EC 2.3.1.85), encoded by ERR2230055.contigs.RAST.CDS.1715.
- acyl carrier protein + Acetyl-CoA <-> Acetyl-ACP + Coenzyme A in the cytosol. Acetyl Coenzyme A Acp Transacylase (EC 2.3.1.38), encoded by ERR2230055.contigs.RAST.CDS.1716 and ERR2230055.contigs.RAST.CDS.1719.